Oxidative Phosphorylation in Pseudomonas putida KT2440
Subsystem of Published model iJN746, a genome-scale metabolic model of Pseudomonas putida KT2440. It holds 13 reactions and 55 genes.
The model file names no subsystems; reactions are grouped by the subsystem or pathway that their identifiers have in BiGG, VMH, KEGG or MetaCyc, so a group may be only a fragment of its pathway.

reaction | equation | compartment | EC | gene rule | PMID
ATPS4rpp: ATP synthase (four protons for one ATP) (periplasm) | ADP [cytosol] + 4 H+ [periplasm] + Phosphate [cytosol] <-> ATP [cytosol] + H2O [cytosol] + 3 H+ [cytosol] | several | 3.6.3.14 | PP_5418 and PP_5415 and PP_5413 and PP_5419 and PP_5417 and PP_5412 and PP_5416 and PP_5414 | -
CYTBDpp: cytochrome oxidase bd (ubiquinol-8: 2 protons) (periplasm) | 2 H+ [cytosol] + 0.5 O2 [cytosol] + Ubiquinol-8 [cytosol] -> H2O [cytosol] + 2 H+ [periplasm] + Ubiquinone-8 [cytosol] | several | - | PP_4651 and PP_4650 | -
CYTBO3_4pp: cytochrome oxidase bo3 (ubiquinol-8: 4 protons) (periplasm) | 4 H+ [cytosol] + 0.5 O2 [cytosol] + Ubiquinol-8 [cytosol] -> H2O [cytosol] + 4 H+ [periplasm] + Ubiquinone-8 [cytosol] | several | - | PP_0814 and PP_0815 and PP_0812 and PP_0813 | -
GLCDpp: Glucose dehydrogenase (ubiquinone-8 as acceptor) (periplasm) | D-Glucose [periplasm] + H2O [periplasm] + Ubiquinone-8 [cytosol] -> D-Gluconate [periplasm] + H+ [periplasm] + Ubiquinol-8 [cytosol] | several | - | PP_1444 | -
L_LACD2: L-Lactate dehydrogenase (ubiquinone) | L-Lactate + Ubiquinone-8 -> Pyruvate + Ubiquinol-8 | cytosol | 1.1.2.3 | PP_4736 | -
NADH16pp: NADH dehydrogenase (ubiquinone-8 & 3 protons) (periplasm) | 4 H+ [cytosol] + NADH [cytosol] + Ubiquinone-8 [cytosol] -> 3 H+ [periplasm] + NAD+ [cytosol] + Ubiquinol-8 [cytosol] | several | 1.6.5.3 | PP_4131 and PP_4120 and PP_4126 and PP_4122 and PP_4123 and PP_4130 and PP_4119 and PP_4128 and PP_4125 and PP_4121 and PP_4127 and PP_4124 and PP_4129 | -
NADH5: NADH dehydrogenase (ubiquinone-8 ) | H+ + NADH + Ubiquinone-8 -> NAD+ + Ubiquinol-8 | cytosol | - | PP_0626 | -
NADPHQR2: NADPH Quinone Reductase (Ubiquinone-8) | H+ + NADPH + Ubiquinone-8 -> NADP+ + Ubiquinol-8 | cytosol | - | PP_3606 or PP_0072 | -
NTRIR2x: nitrite Reductase (NADH) | 5 H+ + 3 NADH + Nitrite -> 2 H2O + 3 NAD+ + Ammonium | cytosol | 1.7.1.15, 1.7.1.4 | PP_1705 and PP_1706 | -
SUCDi: succinate dehydrogenase (irreversible) | Ubiquinone-8 + Succinate -> Fumarate + Ubiquinol-8 | cytosol | - | PP_4191 and PP_4190 and PP_4192 and PP_4193 | -
TRDR: thioredoxin reductase (NADPH) | H+ + NADPH + Oxidized thioredoxin -> NADP+ + Reduced thioredoxin | cytosol | 1.6.4.5, 1.8.1.9 | PP_5069 or PP_0786 | -
CYO1_KT: ubiquinol---cytochrome-c reductase | 2 Ferricytochrome c [cytosol] + 2 H+ [cytosol] + Ubiquinol-8 [cytosol] -> 2 Ferrocytochrome c [cytosol] + 2 H+ [periplasm] + Ubiquinone-8 [cytosol] | several | - | PP_1317 and PP_1319 and PP_1318 | -
CYO1b: cytochrome-c oxidase (2 protons) | 2 Ferrocytochrome c + 0.5 O2 -> 2 Ferricytochrome c + H2O | cytosol | - | (PP_4255 and PP_4257 and PP_4256 and PP_4258) or (PP_0105 and PP_0106 and PP_0104 and PP_0103) or (PP_4252 and PP_4253 and PP_4250 and PP_4251) | -

Genes: PP_5418, PP_5415, PP_5413, PP_5419, PP_5417, PP_5412, PP_5416, PP_5414, PP_1317, PP_1319, PP_1318, PP_4255, PP_4257, PP_4256, PP_4258, PP_0105, PP_0106, PP_0104, PP_0103, PP_4252, PP_4253, PP_4250, PP_4251, PP_4651, PP_4650, PP_0814, PP_0815, PP_0812, PP_0813, PP_1444, PP_4736, PP_4131, PP_4120, PP_4126, PP_4122, PP_4123, PP_4130, PP_4119, PP_4128, PP_4125, PP_4121, PP_4127, PP_4124, PP_4129, PP_0626, PP_3606, PP_0072, PP_1705, PP_1706, PP_4191, PP_4190, PP_4192, PP_4193, PP_5069, PP_0786